698951.3 (emmamglass/bacterialvaginosis_interactions): Folate biosynthesis
Organism: Gardnerella vaginalis 75712
8 reactions and 5 genes.
The model file names no subsystems; reactions are grouped by the subsystem or pathway that their identifiers have in BiGG, VMH, KEGG or MetaCyc, so a group may be only a fragment of its pathway.
Gene identifiers with a prefix, such as rha:RHA1_ro06665, appear to be sequence matches in KEGG and can belong to other species.

reaction | equation | compartment | EC | gene rule | PMID
rxn20499_c: Aminodeoxychorismate Synthase | Chorismate + L-Glutamine ⇌ ADC + L-Glutamate | cytosol | 2.6.1.85 | rha:RHA1_ro06665 or hco:LOKO_02855 | -
rxn19488_c: 7,8-dihydrofolate synthetase | Dihydropteroate + ATP + L-Glutamate → ADP + Phosphate + H+ + Dihydrofolate | cytosol | 6.3.2.12, 6.3.2.17 | gvg:HMPREF0421_21186 | -
rxn30368_c: Dihydroneopterin Aldolase | Dihydroneopterin ⇌ Glycolaldehyde + 6-hydroxymethyl dihydropterin | cytosol | 4.1.2.25 | gvh:HMPREF9231_1112 | -
rxn30396_c: 2-amino-4-hydroxy-6-hydroxymethyldihydropteridine diphosphokinase | 6-hydroxymethyl dihydropterin + ATP ⇌ 2-Amino-4-hydroxy-6-hydroxymethyl-7-8-dihydropteridinediphosphate + AMP + 2 H+ | cytosol | 2.7.6.3 | gvh:HMPREF9231_1112 | -
rxn00302_c: Gtp 8,9-Hydrolase | H2O + GTP → Formamidopyrimidine nucleoside triphosphate + H+ | cytosol | 3.5.4.16 | ful:C4N20_06915 | -
rxn03419_c: Formamidopyrimidine Nucleoside Triphosphate Amidohydrolase | H2O + Formamidopyrimidine nucleoside triphosphate ⇌ 2,5-Diaminopyrimidine nucleoside triphosphate + Formate + H+ | cytosol | 3.5.4.16 | ful:C4N20_06915 | -
rxn03421_c: 2,5-Diaminopyrimidine Nucleoside Triphosphate Mutase | 2,5-Diaminopyrimidine nucleoside triphosphate ⇌ 2,5-Diamino-6-(5'-triphosphoryl-3',4'-trihydroxy-2'-oxopentyl)- amino-4-oxopyrimidine | cytosol | 3.5.4.16 | ful:C4N20_06915 | -
rxn03174_c: 2-Amino-4-Hydroxy-6-(Erythro-1,2,3-Trihydroxypropyl) Dihydropteridine Triphosphate Hydrolase | 2,5-Diamino-6-(5'-triphosphoryl-3',4'-trihydroxy-2'-oxopentyl)- amino-4-oxopyrimidine → 7,8-Dihydroneopterin 3'-triphosphate + H2O | cytosol | 3.5.4.16 | ful:C4N20_06915 | -

Genes: rha:RHA1_ro06665, hco:LOKO_02855, gvh:HMPREF9231_1112, ful:C4N20_06915, gvg:HMPREF0421_21186